ClAceto2 (MartinsMednis/ModeRator): Ubiquinone biosynthesis
Organism: Clostridium acetobutylicum ATCC 824
7 reactions and 3 genes.

- Chorismate ⇌ Isochorismate in the cytoplasm. chorismate hydroxymutase (EC 5.4.4.2), encoded by Unassigned.
- 2-Oxoglutarate + H+ + Isochorismate → CO2 + Pyruvate + (1R,6R)-6-Hydroxy-2-succinylcyclohexa-2,4-diene-1-carboxylate in the cytoplasm. NaN (EC 2.5.1.64), encoded by Unassigned.
- (1R,6R)-6-Hydroxy-2-succinylcyclohexa-2,4-diene-1-carboxylate → H2O + 2-Succinylbenzoate in the cytoplasm. NaN (EC 4.2.1.-), encoded by CAC3571.
- ATP + CoA + 2-Succinylbenzoate ⇌ Diphosphate + AMP + 0.21 H+ + 2-Succinylbenzoyl-CoA in the cytoplasm. O-Succinylbenzoate:CoA ligase (AMP-forming) (EC 6.2.1.26), encoded by Unassigned.
- 2-Succinylbenzoyl-CoA → CoA + 0.01 H+ + 1,4-Dihydroxy-2-naphthoate in the cytoplasm. O-Succinylbenzoyl-CoA 1,4-dihydroxy-2-naphthoate-lyase (EC 4.1.3.36), encoded by Unassigned.
- 0.63 H+ + 1,4-Dihydroxy-2-naphthoate + all-trans-Octaprenyl diphosphate → CO2 + Diphosphate + 2-Demethylmenaquinone in the cytoplasm. NaN (EC 2.5.1.-), encoded by Unassigned.
- S-Adenosyl-L-methionine + 2-Demethylmenaquinone ⇌ S-Adenosyl-L-homocysteine + Menaquinone in the cytoplasm. NaN (EC 2.1.1.-), encoded by CAC0523|CAC0700|CAC1284|CAC1435|CAC2132|CAC2784|CAC2885|CAC2986|CAC3154.

Genes: Unassigned, CAC3571, CAC0523|CAC0700|CAC1284|CAC1435|CAC2132|CAC2784|CAC2885|CAC2986|CAC3154